# Nucleotide metabolism - Bartonella heixiaziensis
KEGG pathway bhx01232
Organism: Bartonella heixiaziensis (Prokaryotes > Bacteria > Alphaproteobacteria > Bartonella)
Derived from the reference map by orthology, which does not show that the pathway is active here.
Only part of this genome's gene assignments is listed here.
Class: Pathway map

[Reactions]
  dTMP => dTDP. ATP + dTMP <=> ADP + dTDP (R02094, EC 2.7.4.9). Catalysed by dTMP kinase: tmk (ACRPOS_003540).
  N6-(1,2-Dicarboxyethyl)-AMP => AMP. N6-(1,2-Dicarboxyethyl)-AMP <=> Fumarate + AMP (R01083, EC 4.3.2.2). Catalysed by adenylosuccinate lyase: purB (ACRPOS_003155).
  dUMP => dUDP. ATP + dUMP <=> ADP + dUDP (R02098, EC 2.7.4.9). Catalysed by dTMP kinase: tmk.
  dTTP => dTMP. dTTP + H2O <=> dTMP + Diphosphate (R11323, EC 3.6.1.9). Catalysed by nucleoside triphosphate diphosphatase: mazG (ACRPOS_002945).
  ATP => AMP. ATP + H2O <=> AMP + Diphosphate (R00087, EC 3.6.1.9). Catalysed by nucleoside triphosphate diphosphatase: mazG.
  GTP => GMP. GTP + H2O <=> GMP + Diphosphate (R00426, EC 3.6.1.9). Catalysed by nucleoside triphosphate diphosphatase: mazG.
  UTP => UMP. UTP + H2O <=> UMP + Diphosphate (R00662, EC 3.6.1.9). Catalysed by nucleoside triphosphate diphosphatase: mazG.
  CTP => CMP. CTP + H2O <=> CMP + Diphosphate (R00515, EC 3.6.1.9). Catalysed by nucleoside triphosphate diphosphatase: mazG.

[Modules complete in this genome]
  Adenine ribonucleotide biosynthesis, IMP => ADP,ATP (M00049)
